Escherichia coli str. K-12 substr. MG1655 merged with RP_model_1_1 (brsynth/rptools): metacyc:flavin biosynthesis I (bacteria and plants)
Organism: Escherichia coli K-12
9 reactions and 6 genes.
The model file names no subsystems; reactions are grouped by the subsystem or pathway that their identifiers have in BiGG, VMH, KEGG or MetaCyc, so a group may be only a fragment of its pathway.

reaction | equation | compartment | EC | gene rule | PMID
R7633CF96 | 3 H2O + GTP -> 2 H(+) + diphosphate + formate + 2,5-diamino-6-hydroxy-4-(5-phosphoribosylamino)-pyrimidine | cytoplasm | 3.5.4.25 | RIBA_ECOLI | -
RA2FC8FAE | H(+) + H2O + 2,5-diamino-6-hydroxy-4-(5-phosphoribosylamino)-pyrimidine -> NH4(+) + 5-amino-6-(5-phospho-D-ribosylamino)uracil | cytoplasm | 3.5.4.26 | RIBD_ECOLI | -
RA50435 | H(+) + 5-amino-6-(5-phospho-D-ribosylamino)uracil + NADPH -> 5-amino-6-(5-phospho-D-ribitylamino)uracil + NADP(+) | cytoplasm | 1.1.1.193 | RIBD_ECOLI | -
R304892D8 | 5-amino-6-(5-phospho-D-ribitylamino)uracil + H2O -> 5-amino-6-(D-ribitylamino)uracil + phosphate | cytoplasm | 3.1.3.-, 3.1.3.104 | - | -
R8AFA63BD | 2-hydroxy-3-oxobutyl phosphate + 5-amino-6-(D-ribitylamino)uracil -> H(+) + 6,7-dimethyl-8-(1-D-ribityl)lumazine + 2 H2O + phosphate | cytoplasm | 2.5.1.78, 2.5.1.9 | RISA_ECOLI | -
RAFD42FFA | H(+) + 2 6,7-dimethyl-8-(1-D-ribityl)lumazine -> riboflavin + 5-amino-6-(D-ribitylamino)uracil | cytoplasm | 2.5.1.9 | RISB_ECOLI | -
R6828AD40 | riboflavin + ATP -> H(+) + FMN + ADP | cytoplasm | 2.7.1.26 | RIBF_ECOLI | -
RBB942DF5 | H(+) + FMN + ATP -> diphosphate + FAD | cytoplasm | 2.7.7.2 | RIBF_ECOLI | -
R86D6FB41 | D-ribulose 5-phosphate -> H(+) + 2-hydroxy-3-oxobutyl phosphate + formate | cytoplasm | 4.1.99.12 | RIBB_ECOLI | -